Pathway: Carotenoid biosynthesis - Nostoc sp. PCC 7524
KEGG pathway nop00906
Organism: Nostoc sp. PCC 7524 (Prokaryotes > Bacteria > Cyanobacteriota > Nostoc)
Projected from a reference pathway through KEGG orthologs, so not all of it need apply to this organism.
Class: Metabolism > Metabolism of terpenoids and polyketides

Lycopene biosynthesis, geranylgeranyl-PP => lycopene (module M00097, complete in this genome):
(1) Geranylgeranyl diphosphate => Prephytoene diphosphate. 2 Geranylgeranyl diphosphate <=> Diphosphate + Prephytoene diphosphate (R02065, EC 2.5.1.32). Catalysed by 15-cis-phytoene synthase: Nos7524_4714.
(2) Prephytoene diphosphate => 15-cis-Phytoene. Prephytoene diphosphate <=> Diphosphate + 15-cis-Phytoene (R04218, EC 2.5.1.32). Catalysed by 15-cis-phytoene synthase: Nos7524_4714.
(3) 15-cis-Phytoene => 15,9'-dicis-Phytofluene. 15-cis-Phytoene + Plastoquinone <=> 15,9'-dicis-Phytofluene + Plastoquinol (R09653, EC 1.3.5.5). Catalysed by 15-cis-phytoene desaturase: Nos7524_4713.
(4) 15,9'-dicis-Phytofluene => 9,15,9'-tricis-zeta-Carotene. 15,9'-dicis-Phytofluene + Plastoquinone <=> 9,15,9'-tricis-zeta-Carotene + Plastoquinol (R09654, EC 1.3.5.5). Catalysed by 15-cis-phytoene desaturase: Nos7524_4713.
(5) 9,15,9'-tricis-zeta-Carotene <=> 9,9'-dicis-zeta-Carotene (R09655, EC 5.2.1.12). Catalysed by zeta-carotene isomerase: Nos7524_0813.
(6) 9,9'-dicis-zeta-Carotene => 7,9,9'-tricis-Neurosporene. 9,9'-dicis-zeta-Carotene + Quinone <=> 7,9,9'-tricis-Neurosporene + Hydroquinone (R09656, EC 1.3.5.6). Catalysed by zeta-carotene desaturase: Nos7524_4587.
(7) 7,9,9'-tricis-Neurosporene => 7,9,7',9'-tetracis-Lycopene. 7,9,9'-tricis-Neurosporene + Quinone <=> 7,9,7',9'-tetracis-Lycopene + Hydroquinone (R09658, EC 1.3.5.6). Catalysed by zeta-carotene desaturase: Nos7524_4587.
(8) 7,9,7',9'-tetracis-Lycopene <=> Lycopene (R07512, EC 5.2.1.13). Catalysed by prolycopene isomerase: Nos7524_5176.
(9) From the product of step 2: 15-cis-Phytoene => all-trans-Phytofluene. Reaction R09692. No gene is listed for this step.
(10) all-trans-Phytofluene => all-trans-zeta-Carotene. all-trans-Phytofluene + Acceptor <=> all-trans-zeta-Carotene + Reduced acceptor (R04787, EC 1.3.5.5). Catalysed by 15-cis-phytoene desaturase: Nos7524_4713.
(11) all-trans-zeta-Carotene => all-trans-Neurosporene. all-trans-zeta-Carotene + Reduced acceptor + Oxygen <=> all-trans-Neurosporene + 2 H2O + Acceptor (R04798, EC 1.3.5.6). Catalysed by zeta-carotene desaturase: Nos7524_4587.
(12) all-trans-Neurosporene => Lycopene. all-trans-Neurosporene + Reduced acceptor + Oxygen <=> Lycopene + Acceptor + 2 H2O (R04800, EC 1.3.5.6). Catalysed by zeta-carotene desaturase: Nos7524_4587.

Zeaxanthin biosynthesis, lycopene => beta-carotene => zeaxanthin (module M01045, complete in this genome):
(1) Lycopene <=> gamma-Carotene (R05341, EC 5.5.1.19). Catalysed by lycopene cyclase CruA: Nos7524_4384; lycopene cyclase CruP: Nos7524_2134.
(2) gamma-Carotene <=> beta-Carotene (R03824, EC 5.5.1.19). Catalysed by lycopene cyclase CruA: Nos7524_4384; lycopene cyclase CruP: Nos7524_2134.
(3) beta-Carotene => beta-Cryptoxanthin. beta-Carotene + 2 Reduced ferredoxin + H+ + Oxygen <=> beta-Cryptoxanthin + 2 Oxidized ferredoxin + H2O (R07558, EC 1.14.13.-). Catalysed by beta-carotene hydroxylase: Nos7524_2526.
(4) beta-Cryptoxanthin => Zeaxanthin. beta-Cryptoxanthin + 2 Reduced ferredoxin + H+ + Oxygen <=> Zeaxanthin + 2 Oxidized ferredoxin + H2O (R07559, EC 1.14.13.-). Catalysed by beta-carotene hydroxylase: Nos7524_2526.

Further reactions:
  Prephytoene diphosphate => 15-cis-Phytoene. Prephytoene diphosphate <=> all-trans-Phytoene + Diphosphate (R07270, EC 2.5.1.32). Catalysed by 15-cis-phytoene synthase: Nos7524_4714.
  15-cis-Phytoene => all-trans-Phytofluene. all-trans-Phytoene + Acceptor <=> all-trans-Phytofluene + Reduced acceptor (R04786, EC 1.3.5.5). Catalysed by 15-cis-phytoene desaturase: Nos7524_4713.
  gamma-Carotene => Chlorobactene. gamma-Carotene + 2 Acceptor <=> Chlorobactene + 2 Reduced acceptor (R07541, EC 1.3.99.39). Catalysed by carotenoid phi-ring synthase / carotenoid chi-ring synthase: Nos7524_4632.
  (2'S)-Deoxymyxol 2'-alpha-L-fucoside <=> (3R,2'S)-Myxol 2'-alpha-L-fucoside (R07556, EC 1.14.13.-). Catalysed by beta-carotene hydroxylase: Nos7524_2526.
  (2'S)-Deoxymyxol 2'-(2,4-di-O-methyl-alpha-L-fucoside) <=> (3R,2'S)-Myxol 2'-(2,4-di-O-methyl-alpha-L-fucoside) (R07554, EC 1.14.13.-). Catalysed by beta-carotene hydroxylase: Nos7524_2526.
  beta-Carotene => beta-Isorenieratene. beta-Carotene + 2 Acceptor <=> beta-Isorenieratene + 2 Reduced acceptor (R07857, EC 1.3.99.39). Catalysed by carotenoid phi-ring synthase / carotenoid chi-ring synthase: Nos7524_4632.
  beta-Isorenieratene => Isorenieratene. beta-Isorenieratene + 2 Acceptor <=> Isorenieratene + 2 Reduced acceptor (R07858, EC 1.3.99.39). Catalysed by carotenoid phi-ring synthase / carotenoid chi-ring synthase: Nos7524_4632.
  beta-Carotene <=> Echinenone (R12179). Catalysed by beta-carotene ketolase (CrtO type): Nos7524_2873.
  Echinenone => 3'-Hydroxyechinenone. Echinenone + 2 Reduced ferredoxin + H+ + Oxygen <=> 3'-Hydroxyechinenone + 2 Oxidized ferredoxin + H2O (R07561, EC 1.14.13.-). Catalysed by beta-carotene hydroxylase: Nos7524_2526.
  Echinenone <=> Canthaxanthin (R12180). Catalysed by beta-carotene ketolase (CrtO type): Nos7524_2873.

Modules complete in this genome:
  Lycopene biosynthesis, geranylgeranyl-PP => lycopene (M00097)
  Zeaxanthin biosynthesis, lycopene => beta-carotene => zeaxanthin (M01045)
